One subsystem of unknown_taxon_SEED_model (freiburgermsu/CommScores), a genome-scale metabolic model of an organism or community that the file does not name: 4 reactions and 10 genes.
The model file names no subsystems; reactions are grouped by the subsystem or pathway that their identifiers have in BiGG, VMH, KEGG or MetaCyc, so a group may be only a fragment of its pathway.

reaction | equation | compartment | EC | gene rule | PMID
Acylamide aminohydrolase | H2O + Benzamide → NH3 + Benzoate | cytosol | 3.5.1.4 | PR1_S14_assembly.RAST.CDS.2039 or PR1_S14_assembly.RAST.CDS.2039_mRNA or PR1_S14_assembly.RAST.CDS.3581 | -
vanillin:NAD oxidoreductase | H2O + NAD + Vanillin ⇌ NADH + 2 H+ + Vanillate | cytosol | 1.2.1.67 | PR1_S14_assembly.RAST.CDS.2221 | -
vanillate:oxygen oxidoreductase (demethylating) | NADH + O2 + H+ + Vanillate → H2O + NAD + Formaldehyde + Protocatechuate | cytosol | 1.14.13.82 | PR1_S14_assembly.RAST.CDS.2215 or PR1_S14_assembly.RAST.CDS.2215_mRNA | -
4-Nitrophenyl phosphate phosphohydrolase | H2O + 4-Nitrophenyl phosphate → Phosphate + PNP | cytosol | 3.1.3.1, 3.1.3.2, 3.1.3.41 | PR1_S14_assembly.RAST.CDS.1439 or PR1_S14_assembly.RAST.CDS.1439_mRNA or PR1_S14_assembly.RAST.CDS.2937 or PR1_S14_assembly.RAST.CDS.2937_mRNA | -

Subsystem: Aminobenzoate degradation